Vitamin B2 metabolism in Homo sapiens
Subsystem of Model Exported from COBRA Toolbox (Bhagyasri20/Bhagya-sri_projects), a genome-scale metabolic model of Homo sapiens. It holds 7 reactions and 10 genes.

1. FAD Diphosphatase, EC 3.6.1.9
   H2O + FAD → 2 H+ + Flavin Mononucleotide + AMP  (cytoplasm)
   Genes: ENPP1 or ENPP3
   Evidence: PMID 1315502

2. Acid Phosphatase (FMN), EC 3.1.3.2
   H2O + Flavin Mononucleotide → Orthophosphate + Riboflavin  (cytoplasm)
   Genes: ACP1 or ACP1 or ACP1 or ACP3 or ACP6 or ACP5
   Evidence: PMID 8522318

3. Riboflavin Kinase, EC 2.7.1.26
   ATP + Riboflavin → H+ + ADP + Flavin Mononucleotide  (cytoplasm)
   Genes: RFK

4. FMN Adenylyltransferase, EC 2.7.7.2
   H+ + ATP + Flavin Mononucleotide → Diphosphate + FAD  (cytoplasm)
   Genes: FLAD1 or FLAD1
   Evidence: PMID 16643857, 17049878

5. FAD Diphosphatase, EC 3.6.1.18, 3.6.1.9
   H2O + FAD → 2 H+ + AMP + Flavin Mononucleotide  (extracellular)
   Genes: ENPP1

6. Ferroxidase, EC 1.16.3.1
   Oxygen + 4 H+ + 4 Iron (Fe2+) → 2 H2O + 4 Iron (Fe3+)  (cytoplasm)
   Genes: HEPH

7. FADH2:NADP+ Oxidoreductase, EC 1.5.1.30
   H+ + NADPH + FAD → NADP+ + FADH2  (cytoplasm)
   Genes: BLVRB
   Evidence: PMID 10620517
   KEGG R09520

Genes: ACP1, ACP3, ACP6, ACP5, ENPP1, ENPP3, HEPH, FLAD1, RFK, BLVRB